A KEGG organism pathway
Organism: Chryseobacterium manosquense (Prokaryotes > Bacteria > Bacteroidota > Chryseobacterium)
The steps and any description are KEGG's general ones. This genome's genes are matched to them by orthology.
Only part of this genome's gene assignments is listed here. (part 3 of 3)

[Further reactions]
* Ubiquinone + NADH + H+ => Ubiquinol + NAD+. Ubiquinone + NADH + H+ + 4 H+ <=> Ubiquinol + NAD+ + 4 H+ (R11945, EC 7.1.1.2). Catalysed by NADH-quinone oxidoreductase subunit A: ndhC (H0S70_05940); NADH-quinone oxidoreductase subunit F: nuoF (H0S70_05965); NADH-quinone oxidoreductase subunit H: nuoH (H0S70_05980); NADH-quinone oxidoreductase subunit K: nuoK (H0S70_05995); NADH-quinone oxidoreductase subunit L: nuoL (H0S70_06000).
* 2-Oxoadipate <=> Glutaryl-CoA. 2-Oxoadipate + CoA + NAD+ <=> Glutaryl-CoA + CO2 + NADH + H+ (R01933, EC 1.2.1.-). Catalysed by dihydrolipoyl dehydrogenase: lpdA.
* Malonyl-[acyl-carrier protein] + Hexadecanoyl-[acp] <=> 3-Oxostearoyl-[acp]. Hexadecanoyl-[acp] + Malonyl-[acyl-carrier protein] <=> 3-Oxostearoyl-[acp] + Acyl-carrier protein + CO2 (R07762, EC 2.3.1.179). Catalysed by 3-oxoacyl-[acyl-carrier-protein] synthase II: fabF.
* 3-Oxostearoyl-[acp] <=> (3R)-3-Hydroxyoctadecanoyl-[acyl-carrier protein]. 3-Oxostearoyl-[acp] + NADPH + H+ <=> (3R)-3-Hydroxyoctadecanoyl-[acyl-carrier protein] + NADP+ (R07763, EC 1.1.1.100). Catalysed by 3-oxoacyl-[acyl-carrier protein] reductase: fabG.
* (2E)-Octadecenoyl-[acp] <=> Octadecanoyl-[acyl-carrier protein]. (2E)-Octadecenoyl-[acp] + NADH + H+ <=> Octadecanoyl-[acyl-carrier protein] + NAD+ (R07765, EC 1.3.1.9). Catalysed by enoyl-[acyl-carrier protein] reductase II: H0S70_00130.
* Octanoic acid <=> [Lipoyl-carrier protein E2]-N6-octanoyl-L-lysine. ATP + Octanoic acid + Lipoyl-carrier protein E2 <=> [Lipoyl-carrier protein E2]-N6-octanoyl-L-lysine + AMP + Diphosphate (R12429, EC 6.3.1.20). Catalysed by lipoate---protein ligase: H0S70_13430.
* Fumarate <=> L-Aspartate. L-Aspartate <=> Fumarate + Ammonia (R00490, EC 4.3.1.1). Catalysed by aspartate ammonia-lyase: aspA (H0S70_06655).
* L-Glutamate <=> L-Glutamine. L-Glutamine + H2O <=> L-Glutamate + Ammonia (R00256, EC 6.3.5.5). Catalysed by carbamoyl-phosphate synthase large subunit: carB; carbamoyl-phosphate synthase small subunit: carA.
* L-Glutamate <=> D-Glutamate (R00260, EC 5.1.1.3). Catalysed by glutamate racemase: H0S70_08460.
* L-Glutamate <=> (S)-1-Pyrroline-5-carboxylate. (S)-1-Pyrroline-5-carboxylate + NAD+ + 2 H2O <=> L-Glutamate + NADH + H+ (R00707, EC 1.2.1.88). Catalysed by 1-pyrroline-5-carboxylate dehydrogenase: pruA.
* (4R)-4-Hydroxy-2-oxoglutarate <=> L-erythro-4-Hydroxyglutamate. L-erythro-4-Hydroxyglutamate + 2-Oxoglutarate <=> (4R)-4-Hydroxy-2-oxoglutarate + L-Glutamate (R05052, EC 2.6.1.1). Catalysed by aspartate aminotransferase: H0S70_04510, H0S70_04890.
* L-erythro-4-Hydroxyglutamate <=> L-1-Pyrroline-3-hydroxy-5-carboxylate. L-1-Pyrroline-3-hydroxy-5-carboxylate + NAD+ + 2 H2O <=> L-erythro-4-Hydroxyglutamate + NADH + H+ (R04444, EC 1.2.1.88). Catalysed by 1-pyrroline-5-carboxylate dehydrogenase: pruA.
* L-erythro-4-Hydroxyglutamate <=> L-1-Pyrroline-3-hydroxy-5-carboxylate. L-1-Pyrroline-3-hydroxy-5-carboxylate + NADP+ + 2 H2O <=> L-erythro-4-Hydroxyglutamate + NADPH + H+ (R04445, EC 1.2.1.88). Catalysed by 1-pyrroline-5-carboxylate dehydrogenase: pruA.
* L-erythro-4-Hydroxyglutamate <=> L-4-Hydroxyglutamate semialdehyde. L-erythro-4-Hydroxyglutamate + NADH + H+ <=> L-4-Hydroxyglutamate semialdehyde + NAD+ + H2O (R05051, EC 1.2.1.88). Catalysed by 1-pyrroline-5-carboxylate dehydrogenase: pruA.
* Acetate <=> Acetyl adenylate. ATP + Acetate <=> Diphosphate + Acetyl adenylate (R00316, EC 6.2.1.1). Catalysed by acetyl-CoA synthetase: acs.
* Acetyl adenylate <=> Acetyl-CoA. Acetyl adenylate + CoA <=> AMP + Acetyl-CoA (R00236, EC 6.2.1.1). Catalysed by acetyl-CoA synthetase: acs.
* Acetaldehyde <=> Acetate. Acetaldehyde + NAD+ + H2O <=> Acetate + NADH + H+ (R00710, EC 1.2.1.3). Catalysed by aldehyde dehydrogenase (NAD+): H0S70_02135.
* Pyruvate <=> Acetyl-CoA. Pyruvate + CoA + NAD+ <=> Acetyl-CoA + CO2 + NADH + H+ (R00209, EC 1.2.1.104). Catalysed by pyruvate dehydrogenase E1 component subunit alpha: pdhA (H0S70_04770); dihydrolipoyl dehydrogenase: lpdA.
* Pyruvate <=> L-Cysteine. L-Cysteine + H2O <=> Hydrogen sulfide + Pyruvate + Ammonia (R00782, EC 4.4.1.1). Catalysed by cystathionine gamma-lyase: H0S70_07590.
* L-Cystine <=> Thiocysteine. L-Cystine + H2O <=> Pyruvate + Ammonia + Thiocysteine (R02408, EC 4.4.1.1). Catalysed by cystathionine gamma-lyase: H0S70_07590.
* L-Cysteate <=> 3-Sulfopyruvate. L-Cysteate + 2-Oxoglutarate <=> 3-Sulfopyruvate + L-Glutamate (R02433, EC 2.6.1.1). Catalysed by aspartate aminotransferase: H0S70_04510, H0S70_04890.
* 3-Sulfinylpyruvate <=> 3-Sulfino-L-alanine. 3-Sulfino-L-alanine + 2-Oxoglutarate <=> 3-Sulfinylpyruvate + L-Glutamate (R02619, EC 2.6.1.1). Catalysed by aspartate aminotransferase: H0S70_04510, H0S70_04890.
* Mercaptopyruvate <=> L-Cysteine. L-Cysteine + 2-Oxoglutarate <=> Mercaptopyruvate + Glutamate (R00896, EC 2.6.1.1). Catalysed by aspartate aminotransferase: H0S70_04510, H0S70_04890.
* Phosphoenolpyruvate <=> Pyruvate. Nucleoside triphosphate + Pyruvate <=> NDP + Phosphoenolpyruvate (R02320, EC 2.7.1.40). Catalysed by pyruvate kinase: pyk.
* Oxaloacetate <=> L-Aspartate. L-Aspartate + H2O + Oxygen <=> Oxaloacetate + Ammonia + Hydrogen peroxide (R00357, EC 1.4.3.16). Catalysed by L-aspartate oxidase: nadB.
* 2-Oxoglutarate <=> Succinyl-CoA. 2-Oxoglutarate + CoA + NAD+ <=> Succinyl-CoA + CO2 + NADH + H+ (R08549, EC 1.2.1.105). Catalysed by dihydrolipoyl dehydrogenase: lpdA.
* 2-Hydroxy-2,4-pentadienoate <=> 2-Hydroxy-6-oxonona-2,4-diene-1,9-dioate. 2-Hydroxy-2,4-pentadienoate + Succinate <=> 2-Hydroxy-6-oxonona-2,4-diene-1,9-dioate + H2O (R02603, EC 3.7.1.14). Catalysed by 2-hydroxy-6-oxonona-2,4-dienedioate hydrolase: H0S70_10430.
* (S)-Methylmalonate semialdehyde <=> Methylmalonate. (S)-Methylmalonate semialdehyde + NAD+ + H2O <=> Methylmalonate + NADH + H+ (R03869, EC 1.2.1.3). Catalysed by aldehyde dehydrogenase (NAD+): H0S70_02135.
* Itaconate <=> Itaconyl-CoA. ATP + Itaconate + CoA <=> ADP + Orthophosphate + Itaconyl-CoA (R02404, EC 6.2.1.5). Catalysed by succinyl-CoA synthetase alpha subunit: sucD; succinyl-CoA synthetase beta subunit: sucC.
* GDP <=> GTP. GTP + Pyruvate <=> GDP + Phosphoenolpyruvate (R00430, EC 2.7.1.40). Catalysed by pyruvate kinase: pyk.
* Xanthosine 5'-phosphate <=> Xanthosine. Xanthosine 5'-phosphate + H2O <=> Xanthosine + Orthophosphate (R02719, EC 3.1.3.5). Catalysed by 5'/3'-nucleotidase: surE.
* Xanthosine <=> Xanthine. Xanthosine + Orthophosphate <=> Xanthine + alpha-D-Ribose 1-phosphate (R02297, EC 2.4.2.1). Catalysed by purine-nucleoside phosphorylase: deoD.
* dGTP <=> dGMP. dGTP + H2O <=> dGMP + Diphosphate (R01855, EC 3.6.1.-). Catalysed by XTP/dITP diphosphohydrolase: rdgB (H0S70_05485).
* dGTP <=> Deoxyguanosine. dGTP + H2O <=> Deoxyguanosine + Triphosphate (R01856, EC 3.1.5.1). Catalysed by dGTPase: dgt (H0S70_04410).
* Deoxyguanosine <=> dGMP. dGMP + H2O <=> Deoxyguanosine + Orthophosphate (R01968, EC 3.1.3.5). Catalysed by 5'/3'-nucleotidase: surE.
* Deoxyguanosine <=> Guanine. Deoxyguanosine + Orthophosphate <=> Guanine + 2-Deoxy-D-ribose 1-phosphate (R01969, EC 2.4.2.1). Catalysed by purine-nucleoside phosphorylase: deoD.
* Tetrahydrofolate <=> 5,10-Methenyltetrahydrofolate. 5'-Phosphoribosylglycinamide + 5,10-Methenyltetrahydrofolate + H2O <=> 5'-Phosphoribosyl-N-formylglycinamide + Tetrahydrofolate (R04326, EC 2.1.2.2). Catalysed by phosphoribosylglycinamide formyltransferase 1: purN.
* Thiosulfate <=> Sulfite. Thiosulfate + Cyanide ion <=> Sulfite + Thiocyanate (R01931, EC 2.8.1.1). Catalysed by thiosulfate sulfurtransferase: H0S70_11530.
* Adenosine <=> Adenine. Adenosine + Orthophosphate <=> Adenine + alpha-D-Ribose 1-phosphate (R01561, EC 2.4.2.1). Catalysed by purine-nucleoside phosphorylase: deoD.
* dATP <=> dADP. dATP + Pyruvate <=> dADP + Phosphoenolpyruvate (R01138, EC 2.7.1.40). Catalysed by pyruvate kinase: pyk.
* dAMP <=> Deoxyadenosine. dAMP + H2O <=> Deoxyadenosine + Orthophosphate (R02088, EC 3.1.3.5). Catalysed by 5'/3'-nucleotidase: surE.
* Deoxyadenosine <=> Adenine. Deoxyadenosine + Orthophosphate <=> Adenine + 2-Deoxy-D-ribose 1-phosphate (R02557, EC 2.4.2.1). Catalysed by purine-nucleoside phosphorylase: deoD.
* Hypoxanthine <=> Deoxyinosine. Deoxyinosine + Orthophosphate <=> Hypoxanthine + 2-Deoxy-D-ribose 1-phosphate (R02748, EC 2.4.2.1). Catalysed by purine-nucleoside phosphorylase: deoD.
* Dimethylallyl diphosphate <=> tRNA containing 6-isopentenyladenosine. Dimethylallyl diphosphate + tRNA adenine <=> Diphosphate + tRNA containing 6-isopentenyladenosine (R01122, EC 2.5.1.75). Catalysed by tRNA dimethylallyltransferase: miaA (H0S70_13155).
* D-Fructose 1-phosphate <=> Glycerone phosphate. D-Fructose 1-phosphate <=> Glycerone phosphate + D-Glyceraldehyde (R02568, EC 4.1.2.13). Catalysed by fructose-bisphosphate aldolase, class II: fbaA; fructose-bisphosphate aldolase, class I: H0S70_11670.
* CTP <=> CMP. CTP + H2O <=> CMP + Diphosphate (R00515, EC 3.6.1.-). Catalysed by nucleoside triphosphate pyrophosphatase: maf (H0S70_10860).
* CMP <=> Cytidine. CMP + H2O <=> Cytidine + Orthophosphate (R00511, EC 3.1.3.5). Catalysed by 5'/3'-nucleotidase: surE.
* Cytidine <=> Uridine. Cytidine + H2O <=> Uridine + Ammonia (R01878, EC 3.5.4.5). Catalysed by cytidine deaminase: cdd (H0S70_07765).
* CMP <=> Cytidine. ATP + Cytidine <=> ADP + CMP (R00513, EC 2.7.1.48). Catalysed by uridine kinase: udk (H0S70_04235).
* CMP <=> Cytidine. UTP + Cytidine <=> UDP + CMP (R00516). Catalysed by uridine kinase: udk.
* CMP <=> Cytidine. GTP + Cytidine <=> GDP + CMP (R00517, EC 2.7.1.48). Catalysed by uridine kinase: udk.
* CMP <=> Cytidine. dATP + Cytidine <=> dADP + CMP (R01548). Catalysed by uridine kinase: udk.
* CMP <=> Cytidine. dGTP + Cytidine <=> dGDP + CMP (R02091). Catalysed by uridine kinase: udk.
* CMP <=> Cytidine. dCTP + Cytidine <=> dCDP + CMP (R02371). Catalysed by uridine kinase: udk.
* CMP <=> Cytidine. dUTP + Cytidine <=> dUDP + CMP (R02372). Catalysed by uridine kinase: udk.
* dUMP <=> dCMP. dCMP + H2O <=> dUMP + Ammonia (R01663, EC 3.5.4.12). Catalysed by dCMP deaminase: H0S70_12185.
* Uroporphyrinogen I <=> Coproporphyrinogen I. Uroporphyrinogen I <=> Coproporphyrinogen I + 4 CO2 (R04972, EC 4.1.1.37). Catalysed by uroporphyrinogen decarboxylase: hemE.
* Hydroxyproline <=> L-1-Pyrroline-3-hydroxy-5-carboxylate. Hydroxyproline + NAD+ <=> L-1-Pyrroline-3-hydroxy-5-carboxylate + NADH + H+ (R03291, EC 1.5.1.2). Catalysed by pyrroline-5-carboxylate reductase: proC.
* Hydroxyproline <=> L-1-Pyrroline-3-hydroxy-5-carboxylate. Hydroxyproline + NADP+ <=> L-1-Pyrroline-3-hydroxy-5-carboxylate + NADPH + H+ (R03293, EC 1.5.1.2). Catalysed by pyrroline-5-carboxylate reductase: proC.
* UMP <=> UTP. UTP + H2O <=> UMP + Diphosphate (R00662, EC 3.6.1.-). Catalysed by nucleoside triphosphate pyrophosphatase: maf.
* UMP <=> Uridine. UMP + H2O <=> Uridine + Orthophosphate (R00963, EC 3.1.3.5). Catalysed by 5'/3'-nucleotidase: surE.
* UMP <=> Uracil. UMP + Diphosphate <=> Uracil + 5-Phospho-alpha-D-ribose 1-diphosphate (R00966, EC 2.4.2.9). Catalysed by uracil phosphoribosyltransferase: upp (H0S70_06850).
* UMP <=> Uridine. UTP + Uridine <=> UDP + UMP (R00967). Catalysed by uridine kinase: udk.
* UMP <=> Uridine. GTP + Uridine <=> GDP + UMP (R00968, EC 2.7.1.48). Catalysed by uridine kinase: udk.
* UMP <=> Uridine. ITP + Uridine <=> IDP + UMP (R00970). Catalysed by uridine kinase: udk.
* UMP <=> Uridine. dGTP + Uridine <=> dGDP + UMP (R01880). Catalysed by uridine kinase: udk.
* UMP <=> Uridine. dTTP + Uridine <=> dTDP + UMP (R02097). Catalysed by uridine kinase: udk.
* UMP <=> Uridine. dCTP + Uridine <=> dCDP + UMP (R02327). Catalysed by uridine kinase: udk.
* UMP <=> Uridine. dUTP + Uridine <=> dUDP + UMP (R02332). Catalysed by uridine kinase: udk.
* Thiamin diphosphate <=> Thiamin monophosphate. Thiamin diphosphate + H2O <=> Thiamin monophosphate + Orthophosphate (R00615, EC 3.6.1.-). Catalysed by ribosome biogenesis GTPase / thiamine phosphate phosphatase: rsgA.
* 2-Polyprenyl-6-methoxy-1,4-benzoquinone <=> 2-Polyprenyl-3-methyl-6-methoxy-1,4-benzoquinone. 2-Polyprenyl-6-methoxy-1,4-benzoquinone + S-Adenosyl-L-methionine <=> 2-Polyprenyl-3-methyl-6-methoxy-1,4-benzoquinone + S-Adenosyl-L-homocysteine (R08774). Catalysed by demethylmenaquinone methyltransferase / 2-methoxy-6-polyprenyl-1,4-benzoquinol methylase: ubiE.
* UDP-N-acetylmuramoyl-L-alanyl-gamma-D-glutamyl-meso-2,6-diaminopimelate <=> UDP-N-acetylmuramoyl-L-alanyl-D-glutamyl-6-carboxy-L-lysyl-D-alanyl-D-alanine. ATP + UDP-N-acetylmuramoyl-L-alanyl-gamma-D-glutamyl-meso-2,6-diaminopimelate + D-Alanyl-D-alanine <=> ADP + Orthophosphate + UDP-N-acetylmuramoyl-L-alanyl-D-glutamyl-6-carboxy-L-lysyl-D-alanyl-D-alanine (R04617, EC 6.3.2.10). Catalysed by Alr-MurF fusion protein: H0S70_10790; UDP-N-acetylmuramoyl-tripeptide--D-alanyl-D-alanine ligase: murF (H0S70_00800).
* Undecaprenyl-diphospho-N-acetylmuramoyl-L-alanyl-D-glutamyl-meso-2,6-diaminopimeloyl-D-alanyl-D-alanine <=> Undecaprenyl-diphospho-N-acetylmuramoyl-(N-acetylglucosamine)-L-alanyl-D-glutamyl-meso-2,6-diaminopimeloyl-D-alanyl-D-alanine. Undecaprenyl-diphospho-N-acetylmuramoyl-L-alanyl-D-glutamyl-meso-2,6-diaminopimeloyl-D-alanyl-D-alanine + UDP-N-acetyl-alpha-D-glucosamine <=> Undecaprenyl-diphospho-N-acetylmuramoyl-(N-acetylglucosamine)-L-alanyl-D-glutamyl-meso-2,6-diaminopimeloyl-D-alanyl-D-alanine + UDP (R05032, EC 2.4.1.227). Catalysed by UDP-N-acetylglucosamine--N-acetylmuramyl-(pentapeptide) pyrophosphoryl-undecaprenol N-acetylglucosamine transferase: murG (H0S70_10475).
* D-Glucuronolactone <=> D-Glucarate. D-Glucuronolactone + NAD+ + 2 H2O <=> D-Glucarate + NADH + H+ (R02957, EC 1.2.1.3). Catalysed by aldehyde dehydrogenase (NAD+): H0S70_02135.
* Indole-3-acetaldehyde <=> Indole-3-acetate. Indole-3-acetaldehyde + NAD+ + H2O <=> Indole-3-acetate + NADH + H+ (R02678, EC 1.2.1.3). Catalysed by aldehyde dehydrogenase (NAD+): H0S70_02135.
* Phenylacetyl-CoA <=> Phenylacetic acid. Phenylacetyl-CoA + H2O <=> Phenylacetic acid + CoA (R09840, EC 3.1.2.-). Catalysed by acyl-CoA thioesterase: H0S70_08585.
* Nicotinate D-ribonucleotide <=> Nicotinate. Nicotinate D-ribonucleotide + Diphosphate + ADP + Orthophosphate <=> Nicotinate + 5-Phospho-alpha-D-ribose 1-diphosphate + ATP + H2O + H+ (R01724, EC 6.3.4.21). Catalysed by nicotinate phosphoribosyltransferase: pncB (H0S70_09040).
* Nicotinate <=> Nicotinamide. Nicotinamide + H2O <=> Nicotinate + Ammonia (R01268, EC 3.5.1.19). Catalysed by nicotinamidase/pyrazinamidase: pncA (H0S70_04825).
* Nicotinate D-ribonucleotide <=> Nicotinate D-ribonucleoside. Nicotinate D-ribonucleotide + H2O <=> Nicotinate D-ribonucleoside + Orthophosphate (R03346, EC 3.1.3.5). Catalysed by 5'/3'-nucleotidase: surE.
* Nicotinate D-ribonucleoside <=> Nicotinate. Nicotinate D-ribonucleoside + Orthophosphate <=> Nicotinate + alpha-D-Ribose 1-phosphate + H+ (R02295, EC 2.4.2.1). Catalysed by purine-nucleoside phosphorylase: deoD.
* dGDP <=> dGTP. dGTP + Pyruvate <=> dGDP + Phosphoenolpyruvate (R01858, EC 2.7.1.40). Catalysed by pyruvate kinase: pyk.
* dGDP <=> dGMP. ATP + dGMP <=> ADP + dGDP (R02090, EC 2.7.4.8). Catalysed by guanylate kinase: gmk.
* L-Alanine <=> D-Alanine (R00401, EC 5.1.1.1). Catalysed by Alr-MurF fusion protein: H0S70_10790.
* Pyridoxal phosphate <=> Pyridoxamine phosphate. Pyridoxamine phosphate + H2O + Oxygen <=> Pyridoxal phosphate + Ammonia + Hydrogen peroxide (R00277, EC 1.4.3.5). Catalysed by pyridoxamine 5'-phosphate oxidase: pdxH.
* O-Phospho-L-serine <=> L-Cysteine. O-Phospho-L-serine + Hydrogen sulfide <=> L-Cysteine + Orthophosphate (R07274, EC 2.5.1.47). Catalysed by cysteine synthase: cysK.
* dTTP <=> dTMP. dTTP + H2O <=> dTMP + Diphosphate (R11323, EC 3.6.1.-). Catalysed by nucleoside triphosphate pyrophosphatase: maf.
* Thymidine <=> dTMP. dTMP + H2O <=> Thymidine + Orthophosphate (R01569, EC 3.1.3.5). Catalysed by 5'/3'-nucleotidase: surE.
* Starch <=> Dextrin. Starch <=> Dextrin + Maltose (R02112, EC 3.2.1.1). Catalysed by alpha-amylase: H0S70_00870.
* Maltodextrin <=> Maltose. Maltodextrin + H2O <=> Maltose (R11262, EC 3.2.1.1). Catalysed by alpha-amylase: H0S70_00870.
* Propanoate <=> Propanoyl-CoA. ATP + Propanoate + CoA <=> AMP + Diphosphate + Propanoyl-CoA (R00925, EC 6.2.1.1). Catalysed by acetyl-CoA synthetase: acs.
* D-Tagatose 6-phosphate <=> D-Tagatose 1,6-bisphosphate. D-Tagatose 6-phosphate + ATP <=> D-Tagatose 1,6-bisphosphate + ADP (R03236, EC 2.7.1.11). Catalysed by 6-phosphofructokinase 1: pfkA.
* D-Tagatose 6-phosphate <=> D-Tagatose 1,6-bisphosphate. CTP + D-Tagatose 6-phosphate <=> CDP + D-Tagatose 1,6-bisphosphate (R03237, EC 2.7.1.11). Catalysed by 6-phosphofructokinase 1: pfkA.
* D-Tagatose 6-phosphate <=> D-Tagatose 1,6-bisphosphate. UTP + D-Tagatose 6-phosphate <=> UDP + D-Tagatose 1,6-bisphosphate (R03238, EC 2.7.1.11). Catalysed by 6-phosphofructokinase 1: pfkA.
* D-Tagatose 6-phosphate <=> D-Tagatose 1,6-bisphosphate. ITP + D-Tagatose 6-phosphate <=> IDP + D-Tagatose 1,6-bisphosphate (R03239, EC 2.7.1.11). Catalysed by 6-phosphofructokinase 1: pfkA.
* 4-Aminobutyraldehyde <=> 4-Aminobutanoate. 4-Aminobutyraldehyde + NADP+ + H2O <=> 4-Aminobutanoate + NADPH + H+ (R01986, EC 1.2.1.3). Catalysed by aldehyde dehydrogenase (NAD+): H0S70_02135.
* 4-Aminobutyraldehyde <=> 4-Aminobutanoate. 4-Aminobutyraldehyde + NAD+ + H2O <=> 4-Aminobutanoate + NADH + H+ (R02549, EC 1.2.1.3). Catalysed by aldehyde dehydrogenase (NAD+): H0S70_02135.
* L-Glutamate 5-semialdehyde <=> L-Glutamate. L-Glutamate 5-semialdehyde + NAD+ + H2O <=> L-Glutamate + NADH + H+ (R00245, EC 1.2.1.88). Catalysed by 1-pyrroline-5-carboxylate dehydrogenase: pruA.
* sn-Glycerol 3-phosphate <=> Glycerol. ATP + Glycerol <=> ADP + sn-Glycerol 3-phosphate (R00847, EC 2.7.1.30). Catalysed by glycerol kinase: glpK (H0S70_11340).
* 1,2-Diacyl-sn-glycerol <=> Phosphatidate. ATP + 1,2-Diacyl-sn-glycerol <=> ADP + Phosphatidate (R02240, EC 2.7.1.107). Catalysed by diacylglycerol kinase (ATP): H0S70_03795.
* D-Glucose 6-phosphate <=> D-Fructose 6-phosphate (R00771, EC 5.3.1.9). Catalysed by glucose-6-phosphate isomerase: pgi.
* Glutathione <=> Cys-Gly. Glutathione + H2O <=> Cys-Gly + L-Glutamate (R00494, EC 3.4.19.13). Catalysed by gamma-glutamyltranspeptidase / glutathione hydrolase: ggt (H0S70_05245).
* Glutathione <=> (5-L-Glutamyl)-L-amino acid. Glutathione + L-Amino acid <=> Cys-Gly + (5-L-Glutamyl)-L-amino acid (R01262, EC 2.3.2.2). Catalysed by gamma-glutamyltranspeptidase / glutathione hydrolase: ggt.
* R-S-Glutathione <=> R-S-Cysteinylglycine. R-S-Glutathione + H2O <=> R-S-Cysteinylglycine + L-Glutamate (R03916, EC 2.3.2.2). Catalysed by gamma-glutamyltranspeptidase / glutathione hydrolase: ggt.
* L-Asparagine <=> L-Aspartate. ATP + L-Aspartate + L-Glutamine + H2O <=> AMP + Diphosphate + L-Asparagine + L-Glutamate (R00578, EC 6.3.5.4). Catalysed by asparagine synthase (glutamine-hydrolysing): asnB (H0S70_00435).
* ITP <=> IMP. ITP + H2O <=> IMP + Diphosphate (R00720, EC 3.6.1.66). Catalysed by XTP/dITP diphosphohydrolase: rdgB.
* Deoxycytidine <=> dCMP. dCMP + H2O <=> Deoxycytidine + Orthophosphate (R01664, EC 3.1.3.5). Catalysed by 5'/3'-nucleotidase: surE.
* Pyridoxal <=> Pyridoxamine. Pyridoxamine + H2O + Oxygen <=> Pyridoxal + Ammonia + Hydrogen peroxide (R01710, EC 1.4.3.5). Catalysed by pyridoxamine 5'-phosphate oxidase: pdxH.
* Pyridoxal <=> Pyridoxine. Pyridoxine + Oxygen <=> Pyridoxal + Hydrogen peroxide (R01711, EC 1.4.3.5). Catalysed by pyridoxamine 5'-phosphate oxidase: pdxH.
* Imidazole-4-acetaldehyde <=> Imidazole-4-acetate. Imidazole-4-acetaldehyde + NAD+ + H2O <=> Imidazole-4-acetate + NADH + H+ (R04065, EC 1.2.1.3). Catalysed by aldehyde dehydrogenase (NAD+): H0S70_02135.
* Nicotinamide-beta-riboside <=> Nicotinamide. Nicotinamide-beta-riboside + Orthophosphate <=> Nicotinamide + alpha-D-Ribose 1-phosphate (R02294, EC 2.4.2.1). Catalysed by purine-nucleoside phosphorylase: deoD.
* Nicotinamide-beta-riboside <=> Nicotinamide D-ribonucleotide. Nicotinamide D-ribonucleotide + H2O <=> Nicotinamide-beta-riboside + Orthophosphate (R02323, EC 3.1.3.5). Catalysed by 5'/3'-nucleotidase: surE.
* Deoxycytidine <=> Deoxyuridine. Deoxycytidine + H2O <=> Deoxyuridine + Ammonia (R02485, EC 3.5.4.5). Catalysed by cytidine deaminase: cdd.
* Deoxyuridine <=> dUMP. dUMP + H2O <=> Deoxyuridine + Orthophosphate (R02102, EC 3.1.3.5). Catalysed by 5'/3'-nucleotidase: surE.
* Deoxyuridine <=> Uracil. Deoxyuridine + Orthophosphate <=> Uracil + 2-Deoxy-D-ribose 1-phosphate (R02484, EC 2.4.2.1). Catalysed by purine-nucleoside phosphorylase: deoD.
* beta-D-Fructose 6-phosphate <=> alpha-D-Glucose 6-phosphate. alpha-D-Glucose 6-phosphate <=> beta-D-Fructose 6-phosphate (R02740, EC 5.3.1.9). Catalysed by glucose-6-phosphate isomerase: pgi.
* 2-Deoxy-D-ribose 5-phosphate <=> D-Glyceraldehyde 3-phosphate. 2-Deoxy-D-ribose 5-phosphate <=> D-Glyceraldehyde 3-phosphate + Acetaldehyde (R01066, EC 4.1.2.4). Catalysed by deoxyribose-phosphate aldolase: deoC (H0S70_13910).
* 3-Oxoacyl-[acyl-carrier protein] <=> (3R)-3-Hydroxyacyl-[acyl-carrier protein]. (3R)-3-Hydroxyacyl-[acyl-carrier protein] + NADP+ <=> 3-Oxoacyl-[acyl-carrier protein] + NADPH + H+ (R02767, EC 1.1.1.100). Catalysed by 3-oxoacyl-[acyl-carrier protein] reductase: fabG.
* UDP-N-acetylmuramoyl-L-alanine <=> UDP-N-acetylmuramoyl-L-alanyl-D-glutamate. ATP + UDP-N-acetylmuramoyl-L-alanine + D-Glutamate <=> ADP + Orthophosphate + UDP-N-acetylmuramoyl-L-alanyl-D-glutamate (R02783, EC 6.3.2.9). Catalysed by UDP-N-acetylmuramoylalanine--D-glutamate ligase: murD (H0S70_10465).
* UDP-N-acetylmuramoyl-L-alanyl-gamma-D-glutamyl-L-lysine <=> UDPMurNAc(oyl-L-Ala-D-gamma-Glu-L-Lys-D-Ala-D-Ala). ATP + UDP-N-acetylmuramoyl-L-alanyl-gamma-D-glutamyl-L-lysine + D-Alanyl-D-alanine <=> ADP + Orthophosphate + UDPMurNAc(oyl-L-Ala-D-gamma-Glu-L-Lys-D-Ala-D-Ala) (R04573, EC 6.3.2.10). Catalysed by Alr-MurF fusion protein: H0S70_10790; UDP-N-acetylmuramoyl-tripeptide--D-alanyl-D-alanine ligase: murF.
* MurAc(oyl-L-Ala-D-gamma-Glu-L-Lys-D-Ala-D-Ala)-diphospho-undecaprenol <=> Undecaprenyl-diphospho-N-acetylmuramoyl-(N-acetylglucosamine)-L-alanyl-gamma-D-glutamyl-L-lysyl-D-alanyl-D-alanine. MurAc(oyl-L-Ala-D-gamma-Glu-L-Lys-D-Ala-D-Ala)-diphospho-undecaprenol + UDP-N-acetyl-alpha-D-glucosamine <=> Undecaprenyl-diphospho-N-acetylmuramoyl-(N-acetylglucosamine)-L-alanyl-gamma-D-glutamyl-L-lysyl-D-alanyl-D-alanine + UDP (R05662, EC 2.4.1.227). Catalysed by UDP-N-acetylglucosamine--N-acetylmuramyl-(pentapeptide) pyrophosphoryl-undecaprenol N-acetylglucosamine transferase: murG.
* XTP <=> Xanthosine 5'-phosphate. XTP + H2O <=> Xanthosine 5'-phosphate + Diphosphate (R02720, EC 3.6.1.66). Catalysed by XTP/dITP diphosphohydrolase: rdgB.
* 4-Trimethylammoniobutanal <=> 4-Trimethylammoniobutanoate. 4-Trimethylammoniobutanal + NAD+ + H2O <=> 4-Trimethylammoniobutanoate + NADH + H+ (R03283, EC 1.2.1.3). Catalysed by aldehyde dehydrogenase (NAD+): H0S70_02135.
* 3'-AMP <=> Adenosine. 3'-AMP + H2O <=> Adenosine + Orthophosphate (R01562, EC 3.1.3.6). Catalysed by 5'/3'-nucleotidase: surE.
* 3'-UMP <=> Uridine. 3'-UMP + H2O <=> Uridine + Orthophosphate (R01877, EC 3.1.3.6). Catalysed by 5'/3'-nucleotidase: surE.
* Carbamate <=> Carbamoyl phosphate. ATP + Carbamate <=> ADP + Carbamoyl phosphate (R01395, EC 6.3.5.5). Catalysed by carbamoyl-phosphate synthase large subunit: carB; carbamoyl-phosphate synthase small subunit: carA.
* D-Allose 6-phosphate <=> D-Allulose 6-phosphate (R09030, EC 5.3.1.6). Catalysed by ribose 5-phosphate isomerase B: rpiB.
* 3'-CMP <=> Cytidine. 3'-CMP + H2O <=> Cytidine + Orthophosphate (R02370, EC 3.1.3.6). Catalysed by 5'/3'-nucleotidase: surE.
* 5-Hydroxyindoleacetaldehyde <=> 5-Hydroxyindoleacetate. 5-Hydroxyindoleacetaldehyde + NAD+ + H2O <=> 5-Hydroxyindoleacetate + H+ + NADH (R04903, EC 1.2.1.3). Catalysed by aldehyde dehydrogenase (NAD+): H0S70_02135.
* Se-Methyl-L-selenocysteine <=> Methaneselenol. Se-Methyl-L-selenocysteine + H2O <=> Pyruvate + Ammonia + Methaneselenol (R09366, EC 4.4.1.1). Catalysed by cystathionine gamma-lyase: H0S70_07590.
* L-Selenomethionine <=> Methaneselenol. L-Selenomethionine + H2O <=> Methaneselenol + Ammonia + 2-Oxobutanoate (R04770, EC 4.4.1.1). Catalysed by cystathionine gamma-lyase: H0S70_07590.
* L-Selenomethionine <=> Selenomethionyl-tRNA(Met). ATP + L-Selenomethionine + tRNA(Met) <=> AMP + Diphosphate + Selenomethionyl-tRNA(Met) (R04773, EC 6.1.1.10). Catalysed by methionyl-tRNA synthetase: metG (H0S70_00635).
* Guanosine 3'-phosphate <=> Guanosine. Guanosine 3'-phosphate + H2O <=> Guanosine + Orthophosphate (R02148, EC 3.1.3.6). Catalysed by 5'/3'-nucleotidase: surE.
* trans-3-Chloroacrylic acid <=> trans-3-Chloroallyl aldehyde. trans-3-Chloroallyl aldehyde + H2O <=> trans-3-Chloroacrylic acid + 2 H+ (R05237, EC 1.2.1.3). Catalysed by aldehyde dehydrogenase (NAD+): H0S70_02135.
* cis-3-Chloroacrylic acid <=> cis-3-Chloroallyl aldehyde. cis-3-Chloroallyl aldehyde + H2O <=> cis-3-Chloroacrylic acid + 2 H+ (R05238, EC 1.2.1.3). Catalysed by aldehyde dehydrogenase (NAD+): H0S70_02135.
* Chloroacetic acid <=> Chloroacetaldehyde. Chloroacetaldehyde + NAD+ + H2O <=> Chloroacetic acid + NADH + H+ (R05286, EC 1.2.1.3). Catalysed by aldehyde dehydrogenase (NAD+): H0S70_02135.
* (R)-Lipoate <=> Lipoyl-AMP. ATP + (R)-Lipoate <=> Diphosphate + Lipoyl-AMP (R07770, EC 6.3.1.20). Catalysed by lipoate---protein ligase: H0S70_13430.
* (S)-2-Aminobutanoate <=> 2-Oxobutanoate. (S)-2-Aminobutanoate + 2-Oxoglutarate <=> 2-Oxobutanoate + L-Glutamate (R10991, EC 2.6.1.42). Catalysed by branched-chain amino acid aminotransferase: H0S70_05585.
* (R)-Lipoate <=> Enzyme N6-(lipoyl)lysine. ATP + (R)-Lipoate + [Lipoyl-carrier protein]-L-lysine <=> Protein N6-(lipoyl)lysine + AMP + Diphosphate (R11143, EC 6.3.1.20). Catalysed by lipoate---protein ligase: H0S70_13430.
* (R)-Lipoate <=> Lipoylprotein. ATP + (R)-Lipoate + Glycine cleavage system H <=> Lipoylprotein + AMP + Diphosphate (R12433, EC 6.3.1.20). Catalysed by lipoate---protein ligase: H0S70_13430.
* Dihydrolipoate <=> Dihydrolipoyl-AMP. ATP + Dihydrolipoate <=> Dihydrolipoyl-AMP + Diphosphate (R12434). Catalysed by lipoate---protein ligase: H0S70_13430.
* Acyl-[acyl-carrier protein] + Malonyl-[acyl-carrier protein] <=> 3-Oxoacyl-[acyl-carrier protein] + CO2 + Acyl-carrier protein (R02768, EC 2.3.1.179). Catalysed by 3-oxoacyl-[acyl-carrier-protein] synthase II: fabF.

[Other genes on the map]
* atpB (H0S70_02295): F-type H+-transporting ATPase subunit a [K02108]
* atpF (H0S70_02305): F-type H+-transporting ATPase subunit b [K02109]
* atpE (H0S70_02300): F-type H+-transporting ATPase subunit c [K02110]
* atpH (H0S70_02310): F-type H+-transporting ATPase subunit delta [K02113]
* H0S70_03460: F0F1 ATP synthase subunit epsilon [K02114]
* atpG (H0S70_02320): F-type H+-transporting ATPase subunit gamma [K02115]
* mtgA (H0S70_03210): peptidoglycan glycosyltransferase [K03814; EC 2.4.99.28]
* H0S70_08035: c-type cytochrome [K08738]
* ccoN (H0S70_11905): cytochrome c oxidase cbb3-type subunit I/II [K15862; EC 7.1.1.9]

The pathway described above: Metabolic pathways - Chryseobacterium manosquense
KEGG pathway cmaq01100

[Modules complete in this genome]
* Valine/isoleucine biosynthesis, pyruvate => valine / 2-oxobutanoate => isoleucine (M00019)
* Cysteine biosynthesis, serine => cysteine (M00021)
* Tryptophan biosynthesis, chorismate => tryptophan (M00023)
* De novo purine biosynthesis, PRPP + glutamine => IMP (M00048)
* Cytochrome c oxidase, cbb3-type (M00156)
* CMP-KDO biosynthesis, ribulose-5P => CMP-KDO (M00063)
* Histidine degradation, histidine => N-formiminoglutamate => glutamate (M00045)
* Citrate cycle, first carbon oxidation, oxaloacetate => 2-oxoglutarate (M00010)
* Citrate cycle, second carbon oxidation, 2-oxoglutarate => oxaloacetate (M00011)
* Glyoxylate cycle (M00012)
* Glycolysis, core module involving three-carbon compounds (M00002)
* Gluconeogenesis, oxaloacetate => fructose-6P (M00003)
* Glycolysis (Embden-Meyerhof pathway), glucose => pyruvate (M00001)
* Pentose phosphate pathway, non-oxidative phase, fructose-6P => ribose-5P (M00007)
* Coenzyme A biosynthesis, pantothenate => CoA (M00120)
* Lycopene biosynthesis, geranylgeranyl-PP => lycopene (M00097)
* Glycine cleavage system (M00621)
* Isoleucine biosynthesis, threonine => 2-oxobutanoate => isoleucine (M00570)
* F-type ATPase, prokaryotes and chloroplasts (M00157)
* Fatty acid biosynthesis, elongation (M00083)
* dTDP-L-Rha biosynthesis, Glc-1P => dTDP-L-Rha (M00793)
* Glycogen biosynthesis, glucose-1P => glycogen/starch (M00854)
* Lipoic acid biosynthesis, plants and bacteria, octanoyl-ACP => dihydrolipoyl-E2/H (M00881)
* Proline metabolism (M00972)
* GDP-Man biosynthesis, Fru-6P => GDP-Man (M01000)
